One subsystem of 1496.5992.PATRIC.KEGGprot.bhi (csbl/cdifficile_diet_interactions), a genome-scale metabolic model of an organism or community that the file does not name: 19 reactions and 30 genes.
The model file names no subsystems; reactions are grouped by the subsystem or pathway that their identifiers have in BiGG, VMH, KEGG or MetaCyc, so a group may be only a fragment of its pathway.
Identifiers like cdc:CD196_1025 are KEGG genes, often of other species, which seem to stand in for this genome's matching genes.

- L-Homoserine + NAD <=> L-Aspartate4-semialdehyde + NADH + H+ in the cytosol. Homoserine Dehydrogenase (EC 1.1.1.3), encoded by cdc:CD196_1025 or cdf:CD630_15800 or cfu:CFU_2457.
- NADP + L-Homoserine <=> NADPH + H+ + L-Aspartate4-semialdehyde in the cytosol. Homoserine Dehydrogenase (EC 1.1.1.3), encoded by cdc:CD196_1025 or cdf:CD630_15800 or cfu:CFU_2457.
- L-Glutamate + L-Aspartate4-semialdehyde <=> L-2,4-Diaminobutyrate + 2-Oxoglutarate in the cytosol. L-2,4-diaminobutyrate:2-oxoglutarate 4-aminotransferase (EC 2.6.1.-, 2.6.1.76), encoded by pbh:AAW51_2718.
- L-Glutamate + Glyoxalate <=> 2-Oxoglutarate + Glycine in the cytosol. Glycine Transaminase (EC 2.6.1.4, 2.6.1.44), encoded by cex:CSE_12940 or pcl:Pcal_1612.
- L-Serine + Glyoxalate <=> Hydroxypyruvate + Glycine in the cytosol. Serine--Glyoxylate Aminotransferase (EC 2.6.1.45), encoded by cex:CSE_12940 or pcl:Pcal_1612.
- L-Allothreonine <=> Glycine + Acetaldehyde in the cytosol. Rxn0-5234.M.Chlamyexp.L-Allo-Threonine (EC 4.1.2.48, 4.1.2.49, 4.1.2.5), encoded by cdc:CD196_2431.
- L-Threonine <=> Glycine + Acetaldehyde in the cytosol. Threonine Aldolase (EC 4.1.2.5), encoded by cdc:CD196_2431.
- L-Serine + Tetrahydrofolate <=> H2O + Glycine + 5-10-Methylenetetrahydrofolate in the cytosol. 5,10-Methylenetetrahydrofolate:glycine hydroxymethyltransferase (EC 2.1.2.1), encoded by cdf:CD630_28340 or cdf:CD630_27260.
- Pyruvate + L-Serine <=> L-Alanine + Hydroxypyruvate in the cytosol. Serine--Pyruvate Aminotransferase (EC 2.6.1.51), encoded by cex:CSE_12940 or pcl:Pcal_1612.
- NADPH + H+ + 4-Phospho-L-aspartate <=> NADP + Phosphate + L-Aspartate4-semialdehyde in the cytosol. Aspartate-Semialdehyde Dehydrogenase (EC 1.2.1.11), encoded by cdf:CD630_32240 or kci:CKCE_0405.
- Ectoine + H2O <=> (2S)-2-acetamido-4-aminobutanoate in the cytosol. R09800 (EC 3.5.4.44), encoded by bco:Bcell_3360 or keb:GXN75_13265 or amt:Amet_1194.
- ATP + L-Aspartate <=> 4-Phospho-L-aspartate + ADP in the cytosol. Aspartate Kinase (EC 2.7.2.4), encoded by cdf:CD630_13220 or cdf:CD630_20540.
- Creatine + H2O => Sarcosine + Urea in the cytosol. Creatine amidinohydrolase (EC 3.5.3.3), encoded by cfn:CFAL_02435 or mamo:A6B35_32655 or apm:HIMB5_00002710.
- ATP + L-Homoserine => O-Phospho-L-homoserine + ADP + H+ in the cytosol. ATP:L-homoserine O-phosphotransferase (EC 2.7.1.39), encoded by cdf:CD630_21190 or hsw:Hsw_PA0101.
- H2O + O-Phospho-L-homoserine => L-Threonine + Phosphate in the cytosol. O-Phospho-L-homoserine phospho-lyase (adding water) (EC 4.2.3.1, 4.2.99.2), encoded by cdc:CD196_1982 or pko:PKOR_19500.
- NAD + L-Threonine <=> L-2-Amino-acetoacetate + NADH + H+ in the cytosol. L-Threonine:NAD+ oxidoreductase (EC 1.1.1.103), encoded by fek:C1H87_02770.
- NAD + 3-Phosphoglycerate <=> 3-Phosphonooxypyruvate + NADH + H+ in the cytosol. Phosphoglycerate Dehydrogenase (EC 1.1.1.95), encoded by lku:APS55_04210 or cdf:CD630_09950.
- phosphoserine + H2O => Phosphate + L-Serine in the cytosol. L-O-Phosphoserine phosphohydrolase (EC 3.1.3.3), encoded by pdc:CDIF630_02014 or fpl:Ferp_0598.
- L-Serine => NH3 + Pyruvate in the cytosol. L-Serine Ammonia-Lyase (EC 4.2.1.13, 4.3.1.17, 4.3.1.19), encoded by cdf:CD630_25140 or cdf:CD630_32220.

Genes: cdc:CD196_1025, cdf:CD630_15800, cfu:CFU_2457, cex:CSE_12940, pcl:Pcal_1612, bco:Bcell_3360, keb:GXN75_13265, amt:Amet_1194, cdf:CD630_13220, cdf:CD630_20540, cfn:CFAL_02435, mamo:A6B35_32655, apm:HIMB5_00002710, pbh:AAW51_2718, cdf:CD630_21190, hsw:Hsw_PA0101, cdc:CD196_1982, pko:PKOR_19500, cdc:CD196_2431, cdf:CD630_25140, cdf:CD630_32220, lku:APS55_04210, cdf:CD630_09950, cdf:CD630_28340, cdf:CD630_27260, pdc:CDIF630_02014, fpl:Ferp_0598, cdf:CD630_32240, kci:CKCE_0405, fek:C1H87_02770

Subsystem: Glycine, serine and threonine metabolism